Thiamine metabolism in Lactiplantibacillus plantarum
Subsystem of Lactobacillus plantarum strain RI-162 (Tjmoutinho/Lactobacillus), a genome-scale metabolic model of Lactiplantibacillus plantarum. It holds 8 reactions and 7 genes.
The model file names no subsystems; reactions are grouped by the subsystem or pathway that their identifiers have in BiGG, VMH, KEGG or MetaCyc, so a group may be only a fragment of its pathway.

- ATP + Thiamin ⇌ AMP + TPP + H+ in the cytosol. ATP:thiamine diphosphotransferase (EC 2.7.6.2), encoded by 1590_._356_._peg_._2709.
- ATP + H+ + Thiamine phosphate ⇌ ADP + TPP in the cytosol. ATP:thiamin-phosphate phosphotransferase (EC 2.7.4.16), encoded by 1590_._356_._peg_._2613.
- H2O + Thiamin → H+ + Toxopyrimidine + 4-Methyl-5--2-hydroxyethyl-thiazole in the cytosol. Thiamin hydrolase (EC 3.5.99.2), encoded by 1590_._356_._peg_._179.
- ATP + Toxopyrimidine ⇌ ADP + H+ + 4-Amino-5-phosphomethyl-2-methylpyrimidine in the cytosol. ATP:4-amino-5-hydroxymethyl-2-methylpyrimidine 5-phosphotransferase (EC 2.7.1.49), encoded by 1590_._356_._peg_._81.
- ATP + H+ + 4-Amino-5-phosphomethyl-2-methylpyrimidine ⇌ ADP + 4-Amino-2-methyl-5-diphosphomethylpyrimidine in the cytosol. ATP:4-amino-2-methyl-5-phosphomethylpyrimidine phosphotransferase (EC 2.7.4.7), encoded by 1590_._356_._peg_._81.
- 4-Methyl-5--2-phosphoethyl-thiazole + 4-Amino-2-methyl-5-diphosphomethylpyrimidine ⇌ PPi + Thiamine phosphate in the cytosol. 2-methyl-4-amino-5-hydroxymethylpyrimidine-diphosphate:4-methyl-5-(2-phosphoethyl)-thiazole 2-methyl-4-aminopyridine-5-methenyltransferase (EC 2.5.1.3), encoded by 1590_._356_._peg_._82.
- ATP + 4-Methyl-5--2-hydroxyethyl-thiazole ⇌ ADP + H+ + 4-Methyl-5--2-phosphoethyl-thiazole in the cytosol. ATP:4-methyl-5-(2-hydroxyethyl)-thiazole 2-phosphotransferase (EC 2.7.1.50), encoded by 1590_._356_._peg_._80.
- Pyruvate + H+ + Glyceraldehyde3-phosphate → CO2 + 1-deoxy-D-xylulose5-phosphate in the cytosol. 1-Deoxy-D-xylulose-5-phosphate pyruvate-lyase (carboxylating) (EC 2.2.1.7), encoded by 1590_._356_._peg_._2146.

Genes: 1590_._356_._peg_._82, 1590_._356_._peg_._81, 1590_._356_._peg_._2709, 1590_._356_._peg_._179, 1590_._356_._peg_._2146, 1590_._356_._peg_._80, 1590_._356_._peg_._2613